SRR9205747.asm1 (Gibbons-Lab/2021_microbiome_course_data): Alanine and Aspartate Metabolism
Organism: an organism or community that the file does not name
9 reactions and 13 genes.
The model file names no subsystems; reactions are grouped by the subsystem or pathway that their identifiers have in BiGG, VMH, KEGG or MetaCyc, so a group may be only a fragment of its pathway.

1. Alanine racemase, EC 5.1.1.1
   L-Alanine <-> D-Alanine  (cytosol)
   Genes: k141_36_25 or k141_97_72

2. L-alanine transaminase, EC 2.6.1.2
   2-Oxoglutarate + L-Alanine <-> L-Glutamate + Pyruvate  (cytosol)
   Genes: k141_52_155 or k141_61_6 or k141_62_233

3. Aspartate transaminase, EC 2.6.1.1
   2-Oxoglutarate + L-Aspartate <-> L-Glutamate + Oxaloacetate  (cytosol)
   Genes: k141_52_155 or k141_61_6 or k141_62_233 or k141_77_343

4. L-asparaginase, EC 3.5.1.1, 3.5.1.38, 3.5.5.4
   L-Asparagine + H2O -> L-Aspartate + Ammonium  (periplasm)
   Genes: k141_17_377 or k141_77_80

5. L-asparaginase, EC 3.5.1.1, 3.5.1.38, 3.5.5.4
   L-Asparagine + H2O -> L-Aspartate + Ammonium  (cytosol)
   Genes: k141_10_61 or k141_17_377 or k141_77_80

6. Asparagine synthase (glutamine-hydrolysing), EC 6.3.5.4
   L-Aspartate + ATP + L-Glutamine + H2O -> AMP + L-Asparagine + L-Glutamate + H+ + Diphosphate  (cytosol)
   Genes: k141_10_61 or k141_77_108

7. Asparagine synthetase, EC 6.3.1.1, 6.3.5.4
   L-Aspartate + ATP + Ammonium -> AMP + L-Asparagine + H+ + Diphosphate  (cytosol)
   Genes: k141_17_377 or k141_34_196 or k141_77_108

8. L-aspartate oxidase, EC 1.4.3.16, 1.4.3.2
   L-Aspartate + H2O + O2 -> Hydrogen peroxide + Ammonium + Oxaloacetate  (cytosol)
   Genes: k141_89_176

9. L-aspartase, EC 4.3.1.1
   L-Aspartate -> Fumarate + Ammonium  (cytosol)
   Genes: k141_17_379